Lactobacillus nodensis DSM 19682 = JCM 14932 = NBRC 107160 (Tjmoutinho/Lactobacillus): genome-scale metabolic model of Companilactobacillus nodensis DSM 19682 = JCM 14932 = NBRC 107160
File 1423775.5.xml in the GitHub repository Tjmoutinho/Lactobacillus.

The model has 1010 reactions, 1082 metabolites and 543 genes. Metabolites by compartment: cytosol 982, extracellular 100.
The model file names no subsystems; reactions are grouped by the subsystem or pathway that their identifiers have in BiGG, VMH, KEGG or MetaCyc, so a group may be only a fragment of its pathway.

Subsystems (reactions, genes):
- Reactions with no subsystem: 255, 212
- Transport: 109, 89
- Exchange and demand reactions: 101, 0
- Purine metabolism: 40, 36
- Pyrimidine metabolism: 28, 30
- Glycolysis / Gluconeogenesis: 19, 25
- Galactose metabolism: 19, 18
- Histidine metabolism: 18, 18
- Glycine, serine and threonine metabolism: 18, 21
- Arginine and proline metabolism: 15, 11
- Porphyrin and chlorophyll metabolism: 15, 3
- Amino sugar and nucleotide sugar metabolism: 14, 14
- Valine, leucine and isoleucine degradation: 13, 5
- Pentose phosphate pathway: 13, 17
- Pyruvate metabolism: 12, 16
- Pantothenate and CoA biosynthesis: 11, 8
- Phenylalanine, tyrosine and tryptophan biosynthesis: 11, 11
- One carbon pool by folate: 11, 8
- Alanine, aspartate and glutamate metabolism: 10, 11
- Folate biosynthesis: 9, 6
- Starch and sucrose metabolism: 9, 11
- Vitamin B6 metabolism: 9, 5
- Terpenoid backbone biosynthesis: 9, 8
- Ubiquinone and other terpenoid-quinone biosynthesis: 9, 6
- Cysteine and methionine metabolism: 8, 10
- Glycerophospholipid metabolism: 8, 8
- Nicotinate and nicotinamide metabolism: 8, 8
- Peptidoglycan biosynthesis: 7, 5
- Propanoate metabolism: 7, 9
- Lysine biosynthesis: 7, 4
- Fructose and mannose metabolism: 7, 9
- Naphthalene degradation: 7, 6
- Primary bile acid biosynthesis: 6, 6
- Fatty acid elongation: 6, 1
- Inositol phosphate metabolism: 6, 6
- Anthocyanin biosynthesis: 6, 1
- Pentose and glucuronate interconversions: 6, 8
- Glyoxylate and dicarboxylate metabolism: 6, 6
- Citrate cycle (TCA cycle): 5, 3
- Geraniol degradation: 4, 2
- Retinol metabolism: 4, 6
- Carbon fixation in photosynthetic organisms: 4, 4
- Streptomycin biosynthesis: 4, 5
- Thiamine metabolism: 4, 3
- Glutathione metabolism: 4, 4
- Glycerolipid metabolism: 4, 9
- Methane metabolism: 3, 5
- Phosphonate and phosphinate metabolism: 3, 3
- Phenylalanine metabolism: 3, 5
- Riboflavin metabolism: 3, 2
- Isoquinoline alkaloid biosynthesis: 3, 1
- Drug metabolism - cytochrome P450: 3, 5
- Tryptophan metabolism: 3, 2
- D-Glutamine and D-glutamate metabolism: 3, 3
- Limonene and pinene degradation: 2, 1
- glycerol-3-phosphate to cytochrome bo oxidase electron transfer: 2, 1
- Taurine and hypotaurine metabolism: 2, 3
- Fatty Acid Degradation: 2, 6
- Steroid biosynthesis: 2, 1
- Sphingolipid metabolism: 2, 3
- Arachidonic acid metabolism: 2, 1
- Ether lipid metabolism: 2, 1
- superpathway of chorismate metabolism: 2, 1
- Polycyclic aromatic hydrocarbon degradation: 2, 1
- Lysine degradation: 2, 1
- Chloroalkane and chloroalkene degradation: 2, 5
- Aminobenzoate degradation: 2, 1
- Valine, leucine and isoleucine biosynthesis: 2, 2
- D-Alanine metabolism: 2, 2
- Carotenoid biosynthesis: 2, 2
- Drug metabolism - other enzymes: 2, 2
- Tyrosine metabolism: 2, 6
- Fatty acid biosynthesis: 2, 0
- Biosynthesis of siderophore group nonribosomal peptides: 1, 1
- S-adenosyl-L-methionine cycle I: 1, 1
- superpathway of purines degradation in plants: 1, 1
- (aminomethyl)phosphonate degradation: 1, 1
- pyruvate fermentation to opines: 1, 1
- poly(ribitol phosphate) wall teichoic acid biosynthesis I (B. subtilis): 1, 1
- fructan biosynthesis: 1, 2
- glycerol degradation I: 1, 2
- citrate lyase activation: 1, 1
- Clavulanic acid biosynthesis: 1, 2
- Synthesis and degradation of ketone bodies: 1, 1
- 1,3-propanediol biosynthesis (engineered): 1, 2
- Lipoic acid metabolism: 1, 1
- succinoglycan biosynthesis: 1, 2
- Flavone and flavonol biosynthesis: 1, 1
- Butanoate metabolism: 1, 1
- rubber biosynthesis: 1, 1
- beta-Alanine metabolism: 1, 1
- Nitrogen metabolism: 1, 1
- sophoraflavanone G biosynthesis: 1, 1
- heterolactic fermentation: 1, 2
- ATP biosynthesis: 1, 5
- Lipopolysaccharide biosynthesis: 1, 1
- superpathway of methylglyoxal degradation: 1, 3
- aerobic respiration I (cytochrome c): 1, 1
- dibenzothiophene desulfurization: 1, 2
- Cyanoamino acid metabolism: 1, 1
- Metabolism of xenobiotics by cytochrome P450: 1, 5
- Ascorbate and aldarate metabolism: 1, 1
- Glycosphingolipid biosynthesis - ganglio series: 1, 1
- Benzoate degradation: 1, 1
- L-lysine biosynthesis V: 1, 1
- Sesquiterpenoid and triterpenoid biosynthesis: 1, 1
- Atrazine degradation: 1, 2
- superpathway of cytosolic glycolysis (plants), pyruvate dehydrogenase and TCA cycle: 1, 1
- C5-Branched dibasic acid metabolism: 1, 1
- sedoheptulose bisphosphate bypass: 1, 2
- pentose phosphate pathway (oxidative branch) I: 1, 1
- Caprolactam degradation: 1, 1
- 2'-deoxymugineic acid phytosiderophore biosynthesis: 1, 1
- superpathway of pentose and pentitol degradation: 1, 2
- enterobacterial common antigen biosynthesis: 1, 0
- glycine betaine biosynthesis IV (from glycine): 1, 0

Biomass reaction GramPositiveBiomass auto biomass: 41.2914 ATP + 0.00793966 NAD + 0.00793966 NADP + 0.00793966 CoA + 0.00793966 FAD + 0.00793966 Pyridoxal phosphate + 0.00793966 S-Adenosyl-L-methionine + 0.261005 L-Glutamate + 0.00793966 Heme + 0.00793966 Mn2+ + 0.409331 Glycine + 0.00793966 Zn2+ + 0.267561 L-Alanine + 0.0424026 GTP + 0.323695 L-Lysine + 0.148326 L-Aspartate + 0.00793966 GSH + 0.00793966 Sulfate + 0.193398 L-Arginine + 0.0261242 CTP + 0.261005 L-Glutamine + 0.216753 L-Serine + 0.00793966 TPP + 0.00793966 Cu2+ + 0.113498 L-Methionine + 0.0282247 UTP + 0.00793966 Ca2+ + 0.0544956 L-Tryptophan + 0.176189 L-Phenylalanine + 41.257 H+ + 0.11104 L-Tyrosine + 0.056954 L-Cysteine + 0.00793966 Tetrahydrofolate + 0.00793966 Cl- + 0.34746 L-Leucine + 0.0167792 dATP + 0.00793966 Putrescine + 0.0819482 L-Histidine + 0.161028 L-Proline + 0.148326 L-Asparagine + 0.00793966 Co2+ + 0.307716 L-Valine + 0.186842 L-Threonine + 0.00793966 Calomide + 0.00793966 10-Formyltetrahydrofolate + 0.00793966 K+ + 0.00793966 Riboflavin + 0.0100976 dGTP + 0.00793966 Mg + 0.00793966 Spermidine + 0.270429 L-Isoleucine + 0.00793966 5-Methyltetrahydrofolate + 0.0100976 dCTP + 0.0167792 TTP + 0.00793966 Siroheme + 0.00180606 Bactoprenyl diphosphate + 0.00793966 Fe2+ + 0.00793966 fe3 + 0.00180606 tcam + 0.00793966 ACP + 0.00793966 2-Demethylmenaquinone 8 + 0.00793966 Menaquinone 8 + 0.00858713 phosphatidylethanolamine dioctadecanoyl + 0.00858713 Phosphatidylglycerol dioctadecanoyl + 0.00793966 Ubiquinone-8 + 0.00180606 Peptidoglycan polymer (n subunits) + 0.00180606 glycerol teichoic acid (n=45), linked, unsubstituted + 0.00180606 glycerol teichoic acid (n=45), linked, D-ala substituted + 0.00180606 glycerol teichoic acid (n=45), linked, glucose substituted + 0.00858713 Diisoheptadecanoylphosphatidylethanolamine + 0.00858713 Dianteisoheptadecanoylphosphatidylethanolamine + 0.00858713 Diisoheptadecanoylphosphatidylglycerol + 0.00858713 Dianteisoheptadecanoylphosphatidylglycerol + 0.00180606 Stearoyllipoteichoic acid (n=24), linked, unsubstituted + 0.00180606 Isoheptadecanoyllipoteichoic acid (n=24), linked, unsubstituted + 0.00180606 Anteisoheptadecanoyllipoteichoic acid (n=24), linked, unsubstituted + 0.00180606 Stearoyllipoteichoic acid (n=24), linked, glucose substituted + 0.00180606 Isoheptadecanoyllipoteichoic acid (n=24), linked, glucose substituted + 0.00180606 Anteisoheptadecanoyllipoteichoic acid (n=24), linked, glucose substituted + 0.00180606 Stearoyllipoteichoic acid (n=24), linked, N-acetyl-D-glucosamine + 0.00180606 Isoheptadecanoyllipoteichoic acid (n=24), linked, N-acetyl-D-glucosamine + 0.00180606 Anteisoheptadecanoyllipoteichoic acid (n=24), linked, N-acetyl-D-glucosamine + 0.00180606 Stearoyllipoteichoic acid (n=24), linked, D-alanine substituted + 0.00180606 Isoheptadecanoyllipoteichoic acid (n=24), linked, D-alanine substituted + 0.00180606 Anteisoheptadecanoyllipoteichoic acid (n=24), linked, D-alanine substituted + 0.00858713 Stearoylcardiolipin (B. subtilis) + 0.00858713 Isoheptadecanoylcardiolipin (B. subtilis) + 0.00858713 Anteisoheptadecanoylcardiolipin (B. subtilis) + Protein biosynthesis + DNA replication + RNA transcription => 45.354 H2O + 41.257 ADP + 41.2491 Phosphate + 0.1849 PPi + 0.00793966 Dimethylbenzimidazole + 0.00793966 Cobinamide + Biomass + 0.00793966 apo-ACP + 0.00722423 Peptidoglycan polymer (n-1 subunits)